Generated by homology with MetaCyc database (JunGeng/Microbiota-D3): L-arginine biosynthesis IV (archaebacteria)
Organism: Ruminococcus sp.
5 reactions and 7 genes.

1. [LysW]-L-glutamate 5-phosphate reductase, EC 1.2.1.38
   C-terminal-gamma-(5-phospho-L-glutamyl )-L-glutamate group + NADPH + H+ → C-terminal-gamma-(L-glutamyl 5-semialdehyde)-L-glutamyl group + NADP+ + phosphate  (system)
   Genes: YP_007783803.1
   Rhea 52670

2. carbamoyl phosphate synthase;carbamoyl-phosphate synthetase;carbamoyl phosphate synthetase;glutamine-dependent carbamoyl-phosphate synthase;carbamoyl-phosphate synthase (glutamine-hydrolysing), EC 6.3.5.5
   2 ATP + L-glutamine + hydrogencarbonate + H2O → 2 ADP + carbamoyl phosphate + L-glutamate + 2 H+ + phosphate  (system)
   Genes: YP_007783562.1 or YP_007785239.1 or YP_007785240.1
   Rhea 18634; KEGG R00575

3. L-ornithine carbamoyltransferase;ornithine carbamoyltransferase, catabolic, EC 2.1.3.3
   carbamoyl phosphate + L-ornithine ⇌ L-citrulline + H+ + phosphate  (system)
   Genes: YP_007784552.1
   Rhea 19516; KEGG R01398

4. arginosuccinate synthetase;argininosuccinate synthase, EC 6.3.4.5
   ATP + L-aspartate + L-citrulline → AMP + L-arginino-succinate + diphosphate + H+  (system)
   Genes: YP_007783804.1
   Rhea 10932; KEGG R01954

5. argininosuccinate lyase;argininosuccinase, EC 4.3.2.1
   L-arginino-succinate ⇌ L-arginine + fumarate  (system)
   Genes: YP_007783515.1
   Rhea 24023; KEGG R01086